AGORA 1.03 Enterococcus saccharolyticus DSM8903: Ubiquinone and other terpenoid-quinone biosynthesis
Organism: Enterococcus saccharolyticus DSM8903
12 reactions.

reaction | equation | compartment | EC | gene rule | PMID
Hydroxybenzoate octaprenyltransferase | 4-hydroxybenzoate + all-trans-Octaprenyl diphosphate => 3-Octaprenyl-4-hydroxybenzoate + Diphosphate | cytosol | 2.5.1.39 | unknown gene | -
Octaprenyl-hydroxybenzoate decarboxylase | 3-Octaprenyl-4-hydroxybenzoate + H+ => 2-Octaprenylphenol + CO2 | cytosol | 4.1.1.98 | unknown gene | -
2-Octaprenylphenol hydroxylase (anaerobic) | 2-Octaprenylphenol + 2 ATP + 3 H2O + NAD+ => 2-Octaprenyl-6-hydroxyphenol + 2 ADP + 3 H+ + NADH + 2 phosphate | cytosol | - | - | -
2-octaprenyl-6-hydroxyphenol methylase | 2-Octaprenyl-6-hydroxyphenol + S-Adenosyl-L-methionine => 2-Octaprenyl-6-methoxyphenol + S-Adenosyl-L-homocysteine + H+ | cytosol | 2.1.1.222 | unknown gene | -
2-octaprenyl-6-methoxyphenol hydroxylase (anaerobic) | 2-Octaprenyl-6-methoxyphenol + 2 ATP + 3 H2O + NAD+ => 2-Octaprenyl-6-methoxy-1,4-benzoquinol + 2 ADP + 3 H+ + NADH + 2 phosphate | cytosol | - | - | -
2-Octaprenyl-6-methoxy-benzoquinol methylase | 2-Octaprenyl-6-methoxy-1,4-benzoquinol + S-Adenosyl-L-methionine => 2-Octaprenyl-3-methyl-6-methoxy- 1,4-benzoquinol + S-Adenosyl-L-homocysteine + H+ | cytosol | 2.1.1.201 | - | -
2-Octaprenyl-3-methyl-6-methoxy-1,4-benzoquinol hydroxylase (anaerobic) | 2-Octaprenyl-3-methyl-6-methoxy- 1,4-benzoquinol + 2 ATP + 3 H2O + NAD+ => 2-Octaprenyl-3-methyl-5-hydroxy-6-methoxy-1,4-benzoquinol + 2 ADP + 3 H+ + NADH + 2 phosphate | cytosol | - | - | -
3-Dimethylubiquinonol 3-methyltransferase | 2-Octaprenyl-3-methyl-5-hydroxy-6-methoxy-1,4-benzoquinol + S-Adenosyl-L-methionine => S-Adenosyl-L-homocysteine + H+ + Ubiquinol-8 | cytosol | 2.1.1.64 | - | -
S-adenosylmethione:2-demthylmenaquinone methyltransferase (menaquinone 7), reversed | S-Adenosyl-L-homocysteine + H+ + Menaquinone 7 => 2-Demethylmenaquinone 7 + S-Adenosyl-L-methionine | cytosol | - | unknown gene | -
1,4-dihydroxy-2-naphthoate polyprenyltransferase | 2-Demethylmenaquinone 7 + CO2 + NADH + Diphosphate => 1,4-Dihydroxy-2-naphthoate + all-trans-Heptaprenyl diphosphate + NAD+ | cytosol | - | unknown gene | -
1,4-dihydroxy-2-naphthoate octaprenyltransferase | 1,4-Dihydroxy-2-naphthoate + H+ + all-trans-Octaprenyl diphosphate => 2-Demethylmenaquinol 8 + CO2 + Diphosphate | cytosol | 2.5.1.74 | unknown gene | -
S-adenosylmethione:2-demthylmenaquinone methyltransferase (menaquinone 8) | 2-Demethylmenaquinone 8 + S-Adenosyl-L-methionine <=> S-Adenosyl-L-homocysteine + H+ + Menaquinone 8 | cytosol | - | unknown gene | -